698959.3 (emmamglass/bacterialvaginosis_interactions): Drug metabolism - other enzymes
Organism: Gardnerella pickettii 00703C2mash
6 reactions and 5 genes.
The model file names no subsystems; reactions are grouped by the subsystem or pathway that their identifiers have in BiGG, VMH, KEGG or MetaCyc, so a group may be only a fragment of its pathway.
Identifiers like gvg:HMPREF0421_20441 are KEGG genes, often of other species, which seem to stand in for this genome's matching genes.

1. 6-Methylthiopurine 5'-Monophosphate Ribonucleotide:Diphosphate Phospho-D-Ribosyltransferase, EC 2.4.2.8
   6-Methylmercaptopurine + PRPP <-> 6-Methylthioinosine-5'-monophosphate + PPi + H+  (cytosol)
   Genes: gvg:HMPREF0421_20441

2. 6-Thioinosine 5'-Monophosphate:Diphosphate Phospho-D-Ribosyltransferase, EC 2.4.2.8
   Mercaptopurine + PRPP <-> 6-Thioinosine 5'-monophosphate + PPi + H+  (cytosol)
   Genes: gvg:HMPREF0421_20441

3. 6-thioinosine 5'-monophosphate:NAD+ oxidoreductase, EC 1.1.1.205
   6-Thioinosine 5'-monophosphate + H2O + NAD <-> 6-Thioxanthine 5'-monophosphate + NADH + H+  (cytosol)
   Genes: gvg:HMPREF0421_20943 or gvh:HMPREF9231_0768

4. 6-Thioxanthine 5'-Monophosphate:L-Glutamine Amido-Ligase (Amp-Forming), EC 6.3.5.2
   H2O + ATP + L-Glutamine + 6-Thioxanthine 5'-monophosphate <-> 6-Thioguanosine monophosphate + PPi + AMP + L-Glutamate + 3 H+  (cytosol)
   Genes: gvh:HMPREF9231_0973

5. 6-Thioguanosine Monophosphate:Diphosphate Phospho-D-Ribosyltransferase, EC 2.4.2.8
   Thioguanine + PRPP <-> 6-Thioguanosine monophosphate + PPi + H+  (cytosol)
   Genes: gvg:HMPREF0421_20441

6. 5-fluorouridine:phosphate alpha-D-ribosyltransferase, EC 2.4.2.3
   5-FU + Ribose 1-phosphate -> 5-Fluorouridine + Phosphate  (cytosol)
   Genes: atm:ANT_25940